YL45 (AGStecher/OMM12-Resource): UDP-alpha-D-glucose biosynthesis I
Organism: Turicimonas muris
6 reactions and 2 genes.

1. UTP:alpha-D-glucose-1-phosphate uridylyltransferase (rxn00213_c0), EC 2.7.7.64, 2.7.7.9
   UTP + Glucose-1-phosphate <=> PPi + UDP-glucose  (cytosol)
   Genes: QQQ97640_1

2. alpha-D-Glucose 1-phosphate 1,6-phosphomutase (rxn00704_c0), EC 5.4.2.2, 2.7.5.1
   Glucose-1-phosphate <=> D-glucose-6-phosphate  (cytosol)
   Genes: QQQ97635_1

3. D-Ribose 1,5-phosphomutase (rxn00778_c0), EC 5.4.2.2, 2.7.5.1
   Ribose 1-phosphate <=> ribose-5-phosphate  (cytosol)
   Genes: QQQ97635_1

4. alpha-D-Hexose 1-phosphate 1,6-phosphomutase (rxn02379_c0), EC 5.4.2.2, 2.7.5.1
   alpha-D-Hexose 1-phosphate <=> alpha-D-Hexose 6-phosphate  (cytosol)
   Genes: QQQ97635_1

5. alpha-D-glucose 1,6-phosphomutase (rxn12204_c0), EC 5.4.2.2, 2.7.5.1
   Glucose-1-phosphate <=> beta-D-Glucose 6-phosphate  (cytosol)
   Genes: QQQ97635_1

6. D-Ribose 1,5-phosphomutase (rxn15115_c0), EC 5.4.2.2, 2.7.5.1
   Ribose 1-phosphate <=> alpha-D-Ribose 5-phosphate  (cytosol)
   Genes: QQQ97635_1